photorespiration in an organism or community that the file does not name
Subsystem of Model Exported from COBRA Toolbox (emilpaulitz/PCM), a genome-scale metabolic model of an organism or community that the file does not name. It holds 13 reactions and 8 genes.

reaction | equation | compartment | EC | gene rule | PMID
RuBisCO | O2, oxygen + Ribulose 1,5-bisphosphate + 3 rubisco carboxylation/oxygenation constraint + 1.14905 prot_G00254 + 3.0458 prot_G01606 → 2 H+, proton + 3-Phosphoglycerate + 2-Phosphoglycolate | chloroplast | 4.1.1.39 | ATN13_CG10310 and ATN13_1G60070 | -
(S)-malate:NAD+ oxidoreductase (reversible) | NADH + Oxaloacetate + H+, proton + 0.0021426 prot_G00826 → Malate + NAD+ | chloroplast | 1.1.1.37 | ATN13_3G43270 | -
(S)-malate:NAD+ oxidoreductase | Malate + NAD+ + 0.00206286 prot_G00826 → NADH + Oxaloacetate + H+, proton | chloroplast | 1.1.1.37 | ATN13_3G43270 | -
2-phosphoglycolate phosphohydrolase | H2O, water + 2-Phosphoglycolate + 0.0315868 prot_G01360 → Orthophosphate + Glycolate | chloroplast | 3.1.3.18 | ATN13_5G37000 | -
glycolate transporter | Glycolate [chloroplast] → Glycolate [cytosol] + photorespiration exchange constraint [chloroplast] | several | - | - | -
glycolate transporter (reversible) | Glycolate [cytosol] + photorespiration exchange constraint [chloroplast] → Glycolate [chloroplast] | several | - | - | -
glycerate transporter (reversible) | D-glycerate [cytosol] + photorespiration exchange constraint [chloroplast] + 0.447201 prot_standard [chloroplast] → Glycerate [chloroplast] | several | - | - | -
GCEA kinase | Adenosine 5-triphosphate + Glycerate + 0.334758 prot_G00182 → Adenosine 5-diphosphate + H+, proton + 3-Phosphoglycerate | chloroplast | 2.7.1.31 | ATN13_1G72570 | -
glycerate transporter | Glycerate [chloroplast] + 0.447201 prot_standard [chloroplast] → D-glycerate [cytosol] + photorespiration exchange constraint [chloroplast] | several | - | - | -
RuBisCO | O2, oxygen + Ribulose 1,5-bisphosphate + 3 rubisco carboxylation/oxygenation constraint + 1.15244 prot_G01301 + 3.0458 prot_G01606 → 2 H+, proton + 3-Phosphoglycerate + 2-Phosphoglycolate | chloroplast | 4.1.1.39 | ATN13_CG10310 and ATN13_5G38350 | -
RuBisCO | O2, oxygen + Ribulose 1,5-bisphosphate + 3 rubisco carboxylation/oxygenation constraint + 1.15257 prot_G01519 + 3.0458 prot_G01606 → 2 H+, proton + 3-Phosphoglycerate + 2-Phosphoglycolate | chloroplast | 4.1.1.39 | ATN13_CG10310 and ATN13_5G38360 | -
5,10-Methylenetetrahydrofolate:glycine hydroxymethyltransferase | H2O, water + Glycine + 5,10-Methylenetetrahydrofolate + 2.68972 prot_G00995 → 5,6,7,8-Tetrahydrofolate + Serine | chloroplast | 2.1.2.1 | ATN13_4G39690 | -
5,10-Methylenetetrahydrofolate:glycine hydroxymethyltransferase (reversible) | 5,6,7,8-Tetrahydrofolate + Serine + 1.50264 prot_G00995 → H2O, water + Glycine + 5,10-Methylenetetrahydrofolate | chloroplast | 2.1.2.1 | ATN13_4G39690 | -

Genes: ATN13_1G72570, ATN13_3G43270, ATN13_4G39690, ATN13_5G37000, ATN13_CG10310, ATN13_1G60070, ATN13_5G38350, ATN13_5G38360